P. fluorescens SBW25 genome-scale model (Fxe/biomodels): Riboflavin Metabolism
Organism: an organism or community that the file does not name
9 reactions.

reaction | equation | compartment | EC | gene rule | PMID
RibBA; bifunctional riboflavin biosynthesis-related protein__3,4-dihydroxy-2-butanone 4-phosphate synthase | D-ribulose-5-phosphate -> 3,4-dihydroxy-2-butanone-4-P + formate | cytoplasm | - | - | -
lumazine synthase | 3,4-dihydroxy-2-butanone-4-P + 5-amino-6-ribitylamino-2,4(1H,3H)-pyrimidinedione -> 6,7-dimethyl-8-(1-D-ribityl)lumazine + 2 H2O + phosphate | cytoplasm | - | - | -
RibH; 6,7-dimethyl-8-ribityllumazine synthase__RibH; 6,7-dimethyl-8-ribityllumazine synthase | 2 6,7-dimethyl-8-(1-D-ribityl)lumazine -> 5-amino-6-ribitylamino-2,4(1H,3H)-pyrimidinedione + riboflavin | cytoplasm | 2.5.1.9 | - | -
riboflavin biosynthesis protein | ATP + riboflavin -> ADP + FMN | cytoplasm | 2.7.1.26 | - | -
FMN adenylyltransferase | ATP + FMN -> diphosphate + FAD | cytoplasm | 2.7.7.2 | - | -
RibBA; bifunctional riboflavin biosynthesis-related protein__GTP cyclohydrolase-2 | GTP + 3 H2O -> 2,5-diamino-6-(ribosylamino)-4-(3H)-pyrimidinone 5'-phosphate + diphosphate + formate | cytoplasm | 3.5.4.25 | - | -
diaminohydroxyphosphoribosylaminopyrimidine deaminase | 2,5-diamino-6-(ribosylamino)-4-(3H)-pyrimidinone 5'-phosphate + H2O -> 5-amino-6-(5'-phosphoribosylamino)uracil + ammonia | cytoplasm | 3.5.4.26 | - | -
riboflavin biosynthesis protein RibD [includes: diaminohydroxyphosphoribosylaminopyrimidine deaminase; 5-amino-6-(5- phosphoribosylamino)uracil reductase] | 5-amino-6-(5'-phosphoribosylamino)uracil + H+ + NADPH -> 5-amino-6-(5'-phosphoribitylamino)uracil + NADP+ | cytoplasm | 1.1.1.193 | - | -
Pyrimidine phosphatase | 5-amino-6-(5'-phosphoribitylamino)uracil + H2O -> 5-amino-6-ribitylamino-2,4(1H,3H)-pyrimidinedione + phosphate | cytoplasm | - | - | -